CoA synthesis in Fusobacterium nucleatum subsp animalis 3 1 33
Subsystem of AGORA2 Fusobacterium nucleatum subsp animalis 3 1 33, a genome-scale metabolic model of Fusobacterium nucleatum subsp animalis 3 1 33, version 2.01. It holds 8 reactions and 6 genes.

- apoprotein + CoA => acyl carrier protein + H+ + adenosine 3,5-bismonophosphate(4-) in the cytosol. acyl-carrier protein synthase (EC 2.7.8.7), encoded by 469603.3.peg.1251. MetaNetX MNXR81542.
- ATP + (R)-Pantothenate => D-4-Phosphopantothenate + ADP + H+ in the cytosol. Pantothenate Kinase (EC 2.7.1.33), encoded by 469603.3.108_9.peg. Rhea 16376; KEGG R03018; MetaNetX MNXR103050.
- D-4-Phosphopantothenate + ATP + L-cysteine => N-((R)-4-Phosphopantothenoyl)-L-cysteine + AMP + H+ + Diphosphate in the cytosol. Phosphopantothenate-Cysteine Ligase (EC 6.3.2.-, 6.3.2.5), encoded by 469603.3.peg.154. Rhea 25159; KEGG R04230; MetaNetX MNXR103120.
- N-((R)-4-Phosphopantothenoyl)-L-cysteine + H+ => CO2 + Pantetheine 4-phosphate in the cytosol. Phosphopantothenoylcysteine Decarboxylase (EC 4.1.1.36), encoded by 469603.3.154.peg. Rhea 16796; KEGG R03269; MetaNetX MNXR103098.
- ATP + H+ + Pantetheine 4-phosphate => Dephospho-CoA + Diphosphate in the cytosol. Phosphopantetheine Adenylyltransferase (Ec 2.7.7.3), encoded by 469603.3.2001_15.peg. MetaNetX MNXR4514.
- ATP + Dephospho-CoA => ADP + CoA + H+ in the cytosol. Dephospho Coenzyme A Kinase (EC 2.7.1.24), encoded by 469603.3.1111_12.peg. Rhea 18248; KEGG R00130; MetaNetX MNXR97762.
- ATP + pantetheine <=> ADP + H+ + Pantetheine 4-phosphate in the cytosol. ATP:Pantothenate 4-Phosphotransferase (EC 2.7.1.33), encoded by 469603.3.108_9.peg. MetaNetX MNXR5843.
- D-4-Phosphopantothenate + CTP + L-cysteine => N-((R)-4-Phosphopantothenoyl)-L-cysteine + CMP + H+ + Diphosphate in the cytosol. (R)-4-Phosphopantothenate:L-Cysteine Ligase Ec:6.3.2.5, encoded by 469603.3.154.peg. MetaNetX MNXR4400.

Genes: 469603.3.peg.1251, 469603.3.1111_12.peg, 469603.3.108_9.peg, 469603.3.154.peg, 469603.3.peg.154, 469603.3.2001_15.peg